One subsystem of 360106.6 (emmamglass/PATHGENN), a genome-scale metabolic model of Campylobacter fetus subsp. fetus 82-40: 3 reactions and 3 genes.
The model file names no subsystems; reactions are grouped by the subsystem or pathway that their identifiers have in BiGG, VMH, KEGG or MetaCyc, so a group may be only a fragment of its pathway.
Gene identifiers with a prefix, such as fat:DVK85_08255, appear to be sequence matches in KEGG and can belong to other species.

- 5-Hydroxyferuloyl-CoA + S-Adenosyl-L-methionine <-> Sinapoyl-CoA + S-Adenosyl-homocysteine + H+ in the cytosol. S-Adenosyl-L-Methionine:Caffeoyl-Coa 3-O-Methyltransferase (EC 2.1.1.104), encoded by fat:DVK85_08255 or cff:CFF8240_1591.
- 4-Coumarate + H+ -> 4-Vinylphenol + CO2 in the cytosol. phenylacrylic acid decarboxylase (EC 4.1.1.-), encoded by cff:CFF8240_1662.
- Caffeate + H+ -> 3,4-Dihydroxystyrene + CO2 in the cytosol. rxn02415 (EC 4.1.1.-), encoded by cff:CFF8240_1662.

Genes: fat:DVK85_08255, cff:CFF8240_1591, cff:CFF8240_1662

Subsystem: Phenylpropanoid biosynthesis